Path2Models BMID000000142297: Thiamine metabolism
Organism: Arthrobacter sp. Rue61a
10 reactions and 10 genes.
The model assigns no subsystems; reactions are grouped by the KEGG pathway of their KEGG reaction, so a group may be only a fragment of its pathway. Arrows are two-way because the pipeline did not curate directions.

1. Thiamin hydrolase (MNXR59331_i), EC 3.5.99.2
   H2O + Thiamine <-> H(+) + 4-amino-5-hydroxymethyl-2-methylpyrimidine + 5-(2-hydroxyethyl)-4-methylthiazole  (intracellular)
   Genes: ARUE_c04760

2. R03472 (MNXR15334_i)
   4-amino-5-hydroxymethyl-2-methylpyrimidine <-> 5-amino-1-(5-phosphonato-D-ribosyl)imidazol-3-ium  (intracellular)
   Genes: ARUE_c26110

3. ATP:4-amino-5-hydroxymethyl-2-methylpyrimidine 5-phosphotransferase (MNXR2985_i), EC 2.7.1.49
   H(+) + ADP + 4-amino-2-methyl-5-phosphonatomethylpyrimidine(2-) <-> ATP + 4-amino-5-hydroxymethyl-2-methylpyrimidine  (intracellular)
   Genes: ARUE_c25230

4. glycine oxidase (MNXR17317_i), EC 1.4.3.19
   2-iminoacetate <-> glycine  (intracellular)
   Genes: ARUE_c29170

5. L-cysteine:[ThiI] sulfurtransferase (MNXR48815_i), EC 2.8.1.7
   L-cysteine zwitterion + [Enzyme]-cysteine <-> L-alanine zwitterion + [Enzyme]-S-sulfanylcysteine  (intracellular)
   Genes: ARUE_c12880 or ARUE_c26860 or ARUE_c28660

6. ATP:4-amino-2-methyl-5-phosphomethylpyrimidine phosphotransferase (MNXR55840_i), EC 2.7.4.7
   2-Methyl-4-amino-5-hydroxymethylpyrimidine diphosphate + ADP <-> ATP + 4-amino-2-methyl-5-phosphonatomethylpyrimidine(2-)  (intracellular)
   Genes: ARUE_c25230

7. 2-methyl-4-amino-5-hydroxymethylpyrimidine-diphosphate:4-methyl-5-(2-phosphoethyl)-thiazole 2-methyl-4-aminopyridine-5-methenyltransferase (MNXR55960_i), EC 2.5.1.3
   H(+) + 2-Methyl-4-amino-5-hydroxymethylpyrimidine diphosphate + 4-methyl-5-(2-phosphonatooxyethyl)thiazole(2-) <-> diphosphate(3-) + thiamine(1+) monophosphate(2-)  (intracellular)
   Genes: ARUE_c29180

8. ATP:thiamin-phosphate phosphotransferase (MNXR55959_i), EC 2.7.4.16
   ATP + thiamine(1+) monophosphate(2-) <-> ADP + Thiamine diphosphate  (intracellular)
   Genes: ARUE_c26340

9. Thiamin diphosphate phosphohydrolase (MNXR55934_i), EC 3.6.1.15
   H2O + Thiamine diphosphate <-> H(+) + thiamine(1+) monophosphate(2-) + phosphate  (intracellular)
   Genes: ARUE_c26340

10. 1-Deoxy-D-xylulose-5-phosphate pyruvate-lyase (carboxylating) (MNXR1819_i), EC 2.2.1.7
   H(+) + pyruvate + D-glyceraldehyde 3-phosphate <-> CO(2) + 1-deoxy-D-xylulose 5-phosphate(2-)  (intracellular)
   Genes: ARUE_c16950